Cysteine and methionine metabolism in an organism or community that the file does not name
Subsystem of Model Exported from COBRA Toolbox (emilpaulitz/PCM), a genome-scale metabolic model of an organism or community that the file does not name. It holds 24 reactions and 25 genes.

1. ATP:L-aspartate 4-phosphotransferase (R00480), EC 2.7.2.4
   Adenosine 5-triphosphate + Aspartate → Adenosine 5-diphosphate + Aspartyl-4-phosphate  (chloroplast)
   Genes: ATN13_3G11080 or ATN13_4G26920 or ATN13_5G21110
   Rhea 23776, 23777; KEGG R00480; MetaNetX MNXR96085

2. L-Aspartate-4-semialdehyde:NADP+ oxidoreductase (phosphorylating) (R02291), EC 1.2.1.11
   NADP+ + Orthophosphate + Aspartate 4-semialdehyde ⇌ NADPH + H+, proton + Aspartyl-4-phosphate  (chloroplast)
   Rhea 24284, 24285; KEGG R02291; MetaNetX MNXR96039

3. L-Cysteine:2-oxoglutarate aminotransferase (R00895), EC 2.6.1.1
   alpha-Ketoglutarate, 2-Oxoglutarate + H+, proton + Cysteine ⇌ Glutamate + Mercaptopyruvate  (chloroplast)
   Genes: ATN13_2G22030 or ATN13_4G39090
   Rhea 17441, 17442; KEGG R00895; MetaNetX MNXR153293

4. 3-Phosphoserine:2-oxoglutarate aminotransferase (R04173), EC 2.6.1.52
   alpha-Ketoglutarate, 2-Oxoglutarate + O-Phosphoserine ⇌ Glutamate + 3-Phosphohydroxypyruvate  (chloroplast)
   Genes: ATN13_2G17690 or ATN13_4G42860
   Rhea 14329, 14330; KEGG R04173; MetaNetX MNXR162393

5. 3-Phospho-D-glycerate:NAD+ 2-oxidoreductase (R01513), EC 1.1.1.95
   NAD+ + 3-Phosphoglycerate ⇌ NADH + H+, proton + 3-Phosphohydroxypyruvate  (chloroplast)
   Genes: ATN13_1G26530 or ATN13_3G28720 or ATN13_4G41460
   Rhea 12641, 12642; KEGG R01513; MetaNetX MNXR102527

6. L-Homoserine:NAD+ oxidoreductase (R01773), EC 1.1.1.3
   NAD+ + Homoserine ⇌ NADH + H+, proton + Aspartate 4-semialdehyde  (chloroplast)
   Genes: ATN13_4G26920
   Rhea 15757, 15758; KEGG R01773; MetaNetX MNXR100735

7. L-homoserine:NADP+ oxidoreductase (R01775), EC 1.1.1.3
   NADP+ + Homoserine ⇌ NADPH + H+, proton + Aspartate 4-semialdehyde  (chloroplast)
   Genes: ATN13_4G26920
   Rhea 15761, 15762; KEGG R01775; MetaNetX MNXR100734

8. O-phospho-L-serine:hydrogen-sulfide 2-amino-2-carboxyethyltransferase (R07274), EC 2.5.1.47
   H+, proton + Hydrosulfide + O-Phosphoserine → Orthophosphate + Cysteine  (chloroplast)
   Genes: ATN13_2G42840
   Rhea 10252, 10253; KEGG R07274; MetaNetX MNXR191292

9. CTH synthase (CTHS_h), EC 2.5.1.48
   Cysteine + O-Phosphohomoserine → Orthophosphate + Cystathionine  (chloroplast)
   Genes: ATN13_3G10130

10. O-succinyl-L-homoserine succinate-lyase (adding cysteine) (R03260), EC 2.5.1.48
   Cysteine + O-Succinyl-L-homoserine ⇌ Cystathionine + Succinate  (chloroplast)
   Rhea 20397, 20398; KEGG R03260; MetaNetX MNXR104380
   Note: Imported from aragem model, gpr from Uniprot

11. L-serine hydro-lyase (adding homocysteine; L-cystathionine-forming) (R01290), EC 4.2.1.22
   Serine + Homocysteine ⇌ H2O, water + Cystathionine  (chloroplast)
   Genes: GRMZM2G569855_T02.CDS or GRMZM2G155323_T02.CDS or GRMZM2G082185_T01.CDS or GRMZM2G569855_T01.CDS or GRMZM2G155323_T01.CDS
   Rhea 10112, 10113; KEGG R01290; MetaNetX MNXR97019
   Note: Evidence and GPR from Uniprot or BRENDA

12. D-cysteine sulfide-lyase (deaminating; pyruvate-forming) (R01874), EC 4.4.1.15
   H2O, water + D-Cysteine → Ammonia + Pyruvate + H+, proton + Hydrosulfide  (chloroplast)
   Rhea 11268, 11269; KEGG R01874; MetaNetX MNXR96992
   Note: Imported from aragem model, gpr from Uniprot

13. O4-succinyl-L-homoserine:hydrogen sulfide S-(3-amino-3-carboxypropyl)transferase; (R01288), EC 2.5.1.48
   H+, proton + Hydrosulfide + O-Succinyl-L-homoserine → Homocysteine + Succinate  (chloroplast)
   Rhea 27826, 27827; KEGG R01288; MetaNetX MNXR104382
   Note: Imported from aragem model, gpr from Uniprot

14. 5-Methyltetrahydropteroyltri-L-glutamate:L-homocysteine S-methyltransferase (R04405), EC 2.1.1.14
   Homocysteine + 5-Methyltetrahydropteroyltri-L-glutamate → L-Methionine + Tetrahydropteroyltri-L-glutamate  (chloroplast)
   Genes: ATN13_5G28580
   Rhea 21196, 21197; KEGG R04405; MetaNetX MNXR145603

15. ATP:L-methionine S-adenosyltransferase (R00177), EC 2.5.1.6
   H2O, water + Adenosine 5-triphosphate + L-Methionine → Orthophosphate + Diphosphate, Pyrophosphate + S-Adenosylmethionine  (chloroplast)
   Genes: GRMZM2G120302_T02.CDS or GRMZM2G120302_T01.CDS
   Rhea 21080, 21081; KEGG R00177; MetaNetX MNXR198486
   Note: Evidence and GPR from Uniprot or BRENDA

16. succinyl-CoA:L-homoserine O-succinyltransferase (R01777), EC 2.3.1.46
   H+, proton + Homoserine + Succinyl-CoA ⇌ CoA + O-Succinyl-L-homoserine  (chloroplast)
   Genes: unknown gene
   Rhea 22008, 22009; KEGG R01777; MetaNetX MNXR188241

17. O-succinyl-L-homoserine succinate-lyase (deaminating; 2-oxobutanoate-forming) (R00999), EC 2.5.1.48
   H2O, water + O-Succinyl-L-homoserine → Ammonia + 2-Oxobutanoate + Succinate  (chloroplast)
   KEGG R00999; MetaNetX MNXR104384
   Note: Imported from aragem model, gpr from Uniprot

18. O3-acetyl-L-serine:hydrogen-sulfide 2-amino-2-carboxyethyltransferase; (R00897), EC 2.5.1.47
   Hydrosulfide + O-Acetyl-L-serine → Acetate + Cysteine  (chloroplast)
   Genes: ATN13_2G42840
   Rhea 14829, 14830; KEGG R00897; MetaNetX MNXR97007

19. cysteine racemase (R00903), EC 5.1.1.10
   Cysteine → D-Cysteine  (chloroplast)
   Genes: unknown gene
   Rhea 59272, 59273; KEGG R00903; MetaNetX MNXR106740
   Note: Evidence and GPR from Uniprot or BRENDA

20. S-adenosyl-L-homocysteine hydrolase (R00192), EC 3.13.2.1
   H2O, water + Adenosylhomocysteine → Homocysteine + Adenosine  (chloroplast)
   Genes: Potri.001G320500 or Potri.017G059400
   Rhea 21708, 21709; KEGG R00192; MetaNetX MNXR190611
   Note: Evidence and GPR from Uniprot or BRENDA

21. 3-mercaptopyruvate:sulfide sulfurtransferase (R03105), EC 2.8.1.2
   Mercaptopyruvate + Thioredoxin → Pyruvate + 2 H+, proton + Hydrosulfide + Thioredoxin disulfide  (chloroplast)
   KEGG R03105; MetaNetX MNXR146788
   Note: Evidence and GPR from Uniprot or BRENDA

22. H-Ser kinase (HSerK_h), EC 2.7.1.39
   Adenosine 5-triphosphate + Homoserine → Adenosine 5-diphosphate + H+, proton + O-Phosphohomoserine  (chloroplast)
   Genes: ATN13_2G17380
   Rhea 13985, 13986; KEGG R01771; MetaNetX MNXR100737

23. O-acetyl-L-serine:thiosulfate 2-amino-2-carboxyethyltransferase (R03132), EC 2.5.1.144
   O-Acetyl-L-serine + Thiosulfate → Acetate + H+, proton + S-Sulfo-L-cysteine  (chloroplast)
   Genes: At3g03630
   Rhea 30891, 30892; KEGG R03132; MetaNetX MNXR152865
   Note: Imported from aragem model, gpr from Uniprot

24. L-serine hydro-lyase (R00590), EC 4.3.1.17
   Serine → H2O, water + Dehydroalanine  (chloroplast)
   Genes: P25306
   Rhea 40663, 40664; KEGG R00590; MetaNetX MNXR104344
   Note: Evidence and GPR from Uniprot or BRENDA

Genes: ATN13_3G11080, ATN13_4G26920, ATN13_5G21110, ATN13_2G22030, ATN13_4G39090, ATN13_2G42840, ATN13_1G26530, ATN13_3G28720, ATN13_4G41460, ATN13_2G17690, ATN13_4G42860, ATN13_5G28580, ATN13_3G10130, ATN13_2G17380, At3g03630, P25306, GRMZM2G120302_T02.CDS, GRMZM2G120302_T01.CDS, GRMZM2G569855_T02.CDS, GRMZM2G155323_T02.CDS, GRMZM2G082185_T01.CDS, GRMZM2G569855_T01.CDS, GRMZM2G155323_T01.CDS, Potri.001G320500, Potri.017G059400